One subsystem of Lactobacillus plantarum AY01 (Tjmoutinho/Lactobacillus), a genome-scale metabolic model of Lactiplantibacillus plantarum AY01: 8 reactions and 6 genes.
The model file names no subsystems; reactions are grouped by the subsystem or pathway that their identifiers have in BiGG, VMH, KEGG or MetaCyc, so a group may be only a fragment of its pathway.

1. D-ribulose 5-phosphate formate-lyase (L-3,4-dihydroxybutan-2-one 4-phosphate-forming), EC 4.1.99.12
   D-Ribulose5-phosphate → Formate + H+ + 3-4-dihydroxy-2-butanone4-phosphate  (cytosol)
   Genes: 1358413_._3_._peg_._1659 and 1358413_._3_._peg_._1659

2. 5-amino-6-(D-ribitylamino)uracil butanedionetransferase, EC 2.5.1.78
   4--1-D-Ribitylamino-5-aminouracil + 3-4-dihydroxy-2-butanone4-phosphate ⇌ 2 H2O + Phosphate + H+ + 6-7-Dimethyl-8--1-D-ribityllumazine  (cytosol)
   Genes: 1358413_._3_._peg_._1660

3. 6,7-Dimethyl-8-(1-D-ribityl)lumazine:6,7-dimethyl-8-(1-D-ribityl)lumazine 2,3-butanediyltransferase, EC 2.5.1.9
   H+ + 2 6-7-Dimethyl-8--1-D-ribityllumazine → Riboflavin + 4--1-D-Ribitylamino-5-aminouracil  (cytosol)
   Genes: 1358413_._3_._peg_._1658

4. ATP:riboflavin 5'-phosphotransferase, EC 2.7.1.26
   ATP + Riboflavin ⇌ ADP + FMN + H+  (cytosol)
   Genes: (1358413_._3_._peg_._1037 or 1358413_._3_._peg_._320) and (1358413_._3_._peg_._1037 or 1358413_._3_._peg_._320)

5. ATP:FMN adenylyltransferase, EC 2.7.7.2
   ATP + FMN → PPi + FAD  (cytosol)
   Genes: (1358413_._3_._peg_._1037 or 1358413_._3_._peg_._320) and (1358413_._3_._peg_._1037 or 1358413_._3_._peg_._320)

6. GTP 7,8-8,9-dihydrolase (diphosphate-forming), EC 3.5.4.25
   3 H2O + GTP → PPi + Formate + 3 H+ + 2,5-Diamino-6-(5'-phosphoribosylamino)-4-pyrimidineone  (cytosol)
   Genes: 1358413_._3_._peg_._1659

7. 2,5-Diamino-6-hydroxy-4-(5-phosphoribosylamino)-pyrimidine 2-aminohydrolase, EC 3.5.4.26
   H2O + H+ + 2,5-Diamino-6-(5'-phosphoribosylamino)-4-pyrimidineone → NH3 + 5-Amino-6--5-phosphoribosylaminouracil  (cytosol)
   Genes: 1358413_._3_._peg_._1657 and 1358413_._3_._peg_._1657

8. 5-amino-6-(5-phosphoribitylamino)uracil:NADP+ 1'-oxidoreductase, EC 1.1.1.193
   NADP + 5-Amino-6--5-phosphoribitylaminouracil ⇌ NADPH + H+ + 5-Amino-6--5-phosphoribosylaminouracil  (cytosol)
   Genes: 1358413_._3_._peg_._1657 or 1358413_._3_._peg_._1657

Genes: 1358413_._3_._peg_._1659, 1358413_._3_._peg_._1037, 1358413_._3_._peg_._320, 1358413_._3_._peg_._1660, 1358413_._3_._peg_._1658, 1358413_._3_._peg_._1657

Subsystem: Riboflavin metabolism